Pathway: Base excision repair - Mycoplasmoides gallisepticum NY01_2001.047-5-1P
KEGG pathway mgt03410
Organism: Mycoplasmoides gallisepticum NY01_2001.047-5-1P (Prokaryotes > Bacteria > Mycoplasmatota > Mycoplasmoides)
The steps and any description are KEGG's general ones. This genome's genes are matched to them by orthology.
Class: Genetic Information Processing > Replication and repair

[Genes]
- nfo (HFMG01NYA_2806): Endonuclease 4 [K01151; EC 3.1.21.2]
- lig (HFMG01NYA_5396): DNA ligase [K01972; EC 6.5.1.2]
- ung (HFMG01NYA_4805): Uracil-DNA glycosylase [K03648; EC 3.2.2.27]
- mutM (HFMG01NYA_1994): Formamidopyrimidine-DNA glycosylase [K10563; EC 3.2.2.23, 4.2.99.18]
